AGORA2 Prevotella intermedia ATCC 25611: Vitamin B2 metabolism
Organism: Prevotella intermedia ATCC 25611
12 reactions and 12 genes.
Reactions are grouped by the subsystem they have in other AGORA2 strains.

- D-ribulose 5-phosphate(2-) -> 3,4-dihydroxy-2-butanone 4-phosphate + Formate + H+ in the cytoplasm. 3,4-Dihydroxy-2-butanone-4-phosphate synthase (EC 4.1.99.12), encoded by g.207239.CDS.112 and g.207239.CDS.112.
- 4-(1-D-Ribitylamino)-5-aminouracil + 3,4-dihydroxy-2-butanone 4-phosphate -> 6,7-Dimethyl-8-(1-D-ribityl)lumazine + 2 H2O + phosphate in the cytoplasm. riboflavin synthase (EC 2.5.1.9), encoded by g.207239.CDS.1514.
- 2 6,7-Dimethyl-8-(1-D-ribityl)lumazine -> 4-(1-D-Ribitylamino)-5-aminouracil + Riboflavin in the cytoplasm. riboflavin synthase (EC 2.5.1.9), encoded by g.207239.CDS.2022.
- ATP + Riboflavin -> ADP + FMN + H+ in the cytoplasm. Riboflavin Kinase (EC 2.7.1.26), encoded by g.207239.CDS.2132 and g.207239.CDS.2132.
- ATP + FMN + H+ -> FAD + Diphosphate in the cytoplasm. FMN Adenylyltransferase (EC 2.7.7.2), encoded by g.207239.CDS.2132 and g.207239.CDS.2132.
- 4 Fe2+ + 4 H+ + O2 -> 4 Fe3+ + 2 H2O in the cytoplasm. Ferroxidase (EC 1.16.3.1), encoded by g.207239.CDS.518.
- GTP + 3 H2O -> 2,5-Diamino-6-hydroxy-4-(5-phosphoribosylamino)-pyrimidine + Formate + 2 H+ + Diphosphate in the cytoplasm. GTP cyclohydrolase II (EC 3.5.4.25), encoded by g.207239.CDS.112.
- 2,5-Diamino-6-hydroxy-4-(5-phosphoribosylamino)-pyrimidine + H2O + H+ -> 5-Amino-6-(5-phosphoribosylamino)uracil + Ammonium in the cytoplasm. diaminohydroxyphosphoribosylaminopyrimidine deaminase (EC 3.5.4.26), encoded by (g.207239.CDS.1832 and g.207239.CDS.1832) or g.207239.CDS.333.
- 5-Amino-6-(5-phosphoribosylamino)uracil + H+ + NADPH -> 5-Amino-6-(5-phosphoribitylamino)uracil + NADP+ in the cytoplasm. 5-amino-6-(5-phosphoribosylamino)uracil reductase (EC 1.1.1.193), encoded by g.207239.CDS.1832 or g.207239.CDS.1832.
- 5-Amino-6-(5-phosphoribitylamino)uracil + H2O -> 4-(1-D-Ribitylamino)-5-aminouracil + phosphate in the cytoplasm. pyrimidine phosphatase (EC 3.1.3.-), no gene assigned.
- ATP + GTP -> AMP + Guanosine 3-diphosphate 5-triphosphate + H+ in the cytoplasm. GTP diphosphokinase (EC 2.7.6.5), encoded by g.207239.CDS.2270 or g.207239.CDS.771.
- H2O + NMN -> phosphate + N-Ribosylnicotinamide in the cytoplasm. 5-Nucleotidase (dTMP) (EC 3.1.3.35, 3.1.3.5, 3.1.3.89), encoded by g.207239.CDS.1322 or g.207239.CDS.287 or g.207239.CDS.1119.